Organism: Saccharomyces cerevisiae S288C
Source: YMDB

## Reactions of these enzymes among the pathway's metabolites
1. PA(12:0/14:0) + Hydrogen Ion + Cytidine triphosphate => Pyrophosphate + CDP-DG(12:0/14:0); enzyme: Phosphatidate cytidylyltransferase (CDS1), Phosphatidate cytidylyltransferase, mitochondrial (TAM41)
2. CDP-DG(12:0/14:0) + Glycerol 3-phosphate => PGP(16:0/16:0) + Hydrogen Ion + Cytidine monophosphate; enzyme: CDP-diacylglycerol--glycerol-3-phosphate 3-phosphatidyltransferase (PGS1)
3. PGP(16:0/16:0) + water => phosphate + PG(16:0/16:0); enzyme: Phosphatidylglycerophosphatase GEP4, mitochondrial (GEP4)
4. PG(16:0/16:0) + CDP-DG(18:0/24:1(9Z)) => Cytidine monophosphate + Hydrogen Ion + CL(12:0/14:0/18:0/24:1(9Z)); enzyme: Cardiolipin synthase (CRD1)
5. CL(12:0/14:0/18:0/24:1(9Z)) => 1-MLCL(0:0/12:0/14:0/18:0); enzyme: Cld1p (N1P9W4)
6. 2-MLCL(12:0/14:0/18:0/0:0) => CL(12:0/14:0/18:0/24:1(9Z)); enzyme: Taz1p (N1NWI7)

## Proteins
Probable 1-acyl-sn-glycerol-3-phosphate acyltransferase (SLC1, YDL052C, P33333); Glycerol-3-phosphate O-acyltransferase 1 (GPT1, YBL011W, P32784); Glycerol-3-phosphate O-acyltransferase 2 (GPT2, YKR067W, P36148); Lysophospholipid acyltransferase (ALE1, YOR175C, Q08548); CDP-diacylglycerol--glycerol-3-phosphate 3-phosphatidyltransferase (PGS1, YCL004W, P25578); Phosphatidate cytidylyltransferase (CDS1, YBR029C, P38221); Cardiolipin synthase (CRD1, YDL142C, Q07560); Lipase 5 (TGL5, YOR081C, Q12043); Lipase 4 (TGL4, YKR089C, P36165); Phosphatidylglycerophosphatase GEP4, mitochondrial (GEP4, YHR100C, P38812); Taz1p (N1NWI7); Cld1p (N1P9W4); Mitochondrial distribution and morphology protein 35 (MDM35, YKL053C-A, O60200); Mitochondrial distribution and morphology protein 10 (MDM10, YAL010C, P18409); Maintenance of mitochondrial morphology protein 1 (MMM1, YLL006W, P41800); Mitochondrial distribution and morphology protein 34 (MDM34, YGL219C, P53083); Phosphatidate cytidylyltransferase, mitochondrial (TAM41, YGR046W, P53230); Protein UPS1, mitochondrial (UPS1, YLR193C, Q05776); Lysophosphatidic acid:oleoyl-CoA acyltransferase 1 (LOA1, YPR139C, Q06508); Mitochondrial distribution and morphology protein 12 (MDM12, YOL009C, Q92328)

## Metabolites
Coenzyme A; Glycerol 3-phosphate; Pyrophosphate; LPA(16:0/0:0); Cytidine triphosphate; Palmityl-CoA; Dihydroxyacetone phosphate; Cytidine monophosphate; NADPH; NADP; hexadec-2-enoyl-CoA; palmitoyl-CoA; hydron; water; phosphate; PA(16:0/16:1(9Z)); CL(12:0/14:0/18:0/24:1(9Z)); 1-MLCL(0:0/12:0/14:0/18:0); 2-MLCL(12:0/14:0/18:0/0:0); CDP-DG(12:0/14:0); CDP-DG(18:0/24:1(9Z)); PA(12:0/14:0); PGP(16:0/16:0); PG(16:0/16:0); Glycerone phosphate

Pathway: Cardiolipin Biosynthesis CL(12:0/14:0/18:0/24:1(9Z)) (PW006263)